One subsystem of bin_022 (David-Lee86/min-com-choc), a genome-scale metabolic model of an organism or community that the file does not name: 6 reactions and 2 genes.

- L-leucine + 2-oxoglutarate ⇌ L-glutamate + 4-methyl-2-oxopentanoate in the cytosol. L-Leucine:2-oxoglutarate aminotransferase, encoded by bin_022_contig20_58594_59673_+.
- (2R,3S)-3-isopropylmalate + NAD+ → (2S)-2-isopropyl-3-oxosuccinate + NADH + H+ in the cytosol. 3-Isopropylmalate:NAD+ oxidoreductase, no gene assigned.
- H+ + (2S)-2-isopropyl-3-oxosuccinate → 4-methyl-2-oxopentanoate + CO2 in the cytosol. 2-Oxo-4-methyl-3-carboxypentanoate decarboxylation, no gene assigned.
- acetyl-CoA + 3-methyl-2-oxobutanoate + H2O → (2S)-2-isopropylmalate + CoA + H+ in the cytosol. 3-Carboxy-3-hydroxy-4-methylpentanoate 3-methyl-2-oxobutanoate-lyase, encoded by bin_022_contig32_1_1800_+.
- 2-isopropylmaleate + H2O ⇌ (2S)-2-isopropylmalate in the cytosol. 3-isopropylmalate dehydratase, no gene assigned.
- (2R,3S)-3-isopropylmalate ⇌ 2-isopropylmaleate + H2O in the cytosol. 3-isopropylmalate dehydratase, no gene assigned.

Genes: bin_022_contig20_58594_59673_+, bin_022_contig32_1_1800_+

Subsystem: L-leucine biosynthesis